One subsystem of Lactobacillus rhamnosus LOCK908 (Tjmoutinho/Lactobacillus), a genome-scale metabolic model of Lacticaseibacillus rhamnosus: 9 reactions and 12 genes.
The model file names no subsystems; reactions are grouped by the subsystem or pathway that their identifiers have in BiGG, VMH, KEGG or MetaCyc, so a group may be only a fragment of its pathway.

1. Methylthioadenosine methylthioribohydrolase, EC 3.2.2.16, 3.2.2.9
   H2O + 5-Methylthioadenosine <=> Adenine + 5-Methylthio-D-ribose  (cytosol)
   Genes: 1318634_._3_._peg_._1313 and 1318634_._3_._peg_._1313

2. S-Adenosyl-L-homocysteine homocysteinylribohydrolase, EC 3.2.2.9
   H2O + S-Adenosyl-homocysteine <=> Adenine + S-Ribosylhomocysteine  (cytosol)
   Genes: 1318634_._3_._peg_._1313 and 1318634_._3_._peg_._1313

3. 5-Methyltetrahydropteroyltri-L-glutamate:L-homocysteine S-methyltransferase, EC 2.1.1.14
   Homocysteine + 5-Methyltetrahydropteroyltri-L-glutamate <=> L-Methionine + Tetrahydropteroyltri-L-glutamate  (cytosol)
   Genes: 1318634_._3_._peg_._585

4. ATP:L-methionine S-adenosyltransferase, EC 2.5.1.6
   H2O + ATP + L-Methionine => Phosphate + PPi + S-Adenosyl-L-methionine + H+  (cytosol)
   Genes: 1318634_._3_._peg_._868

5. 2-keto-4-methylthiobutyrate transamination, EC 2.6.1.5, 2.6.1.57
   L-Glutamate + 4-methylthio 2-oxobutyrate <=> 2-Oxoglutarate + L-Methionine  (cytosol)
   Genes: 1318634_._3_._peg_._2923

6. 3-Mercaptolactate:NAD+ oxidoreductase, EC 1.1.1.27
   NAD + 3-Mercaptolactate <=> NADH + H+ + Mercaptopyruvate  (cytosol)
   Genes: 1318634_._3_._peg_._1336 or 1318634_._3_._peg_._2544 or 1318634_._3_._peg_._2616 or 1318634_._3_._peg_._594

7. Succinyl-CoA:L-homoserine O-succinyltransferase, EC 2.3.1.46
   Succinyl-CoA + L-Homoserine => CoA + O-Succinyl-L-homoserine  (cytosol)
   Genes: 1318634_._3_._peg_._559

8. O3-acetyl-L-serine:hydrogen-sulfide 2-amino-2-carboxyethyltransferase, EC 2.5.1.47, 2.5.1.65
   H2S + O-Acetyl-L-serine => Acetate + L-Cysteine  (cytosol)
   Genes: 1318634_._3_._peg_._560

9. L-Cysteine hydrogen-sulfide-lyase (deaminating; pyruvate-forming), EC 4.1.99.1, 4.4.1.1, 4.4.1.28
   H2O + L-Cysteine => NH3 + Pyruvate + H+ + H2S  (cytosol)
   Genes: 1318634_._3_._peg_._563 or 1318634_._3_._peg_._886

Genes: 1318634_._3_._peg_._1313, 1318634_._3_._peg_._560, 1318634_._3_._peg_._585, 1318634_._3_._peg_._563, 1318634_._3_._peg_._886, 1318634_._3_._peg_._868, 1318634_._3_._peg_._1336, 1318634_._3_._peg_._2544, 1318634_._3_._peg_._2616, 1318634_._3_._peg_._594, 1318634_._3_._peg_._2923, 1318634_._3_._peg_._559

Subsystem: Cysteine and methionine metabolism